Alanine and Aspartate Metabolism in an organism or community that the file does not name
Subsystem of E. coli iJR904 (bioasp/meneco-pp), a genome-scale metabolic model of an organism or community that the file does not name. It holds 4 reactions.
The model file names no subsystems; reactions are grouped by the subsystem or pathway that their identifiers have in BiGG, VMH, KEGG or MetaCyc, so a group may be only a fragment of its pathway.

1. D-Amino acid dehydrogenase (DAAD), EC 1.4.99.1
   ala-D + FAD + H2O -> Pyruvate + FADH2 + Ammonium  (cytosol)

2. L-asparaginase (ASNN), EC 3.5.1.1, 3.5.1.38, 3.5.5.4
   asn-L + H2O -> asp-L + Ammonium  (cytosol)

3. Asparagine synthase (glutamine-hydrolysing) (ASNS1), EC 6.3.5.4
   asp-L + ATP C10H12N5O13P3 + gln-L + H2O -> H+ + glu-L + Diphosphate + asn-L + AMP C10H12N5O7P  (cytosol)

4. Asparagine synthetase (ASNS2), EC 6.3.1.1, 6.3.5.4
   asp-L + ATP C10H12N5O13P3 + Ammonium -> H+ + Diphosphate + asn-L + AMP C10H12N5O7P  (cytosol)